. (ModelSEED/MicrobiomeNotebooks): Pentose and glucuronate interconversions
Organism: Lachnospira eligens ATCC 27750
15 reactions and 13 genes.
The model file names no subsystems; reactions are grouped by the subsystem or pathway that their identifiers have in BiGG, VMH, KEGG or MetaCyc, so a group may be only a fragment of its pathway.

1. ATP:D-xylulose 5-phosphotransferase (rxn01199_c0), EC 2.7.1.17
   ATP + D-Lyxulose -> ADP + H+ + D-Xylulose5-phosphate  (cytosol)
   Genes: OIBLLI_04300

2. 5-Dehydro-4-deoxy-D-glucuronate ketol-isomerase (rxn03043_c0), EC 5.3.1.17
   5-Dehydro-4-deoxy-D-glucuronate <-> 2,5-Diketo-3-deoxy-D-gluconate  (cytosol)
   Genes: OIBLLI_01885

3. 2-Dehydro-3-deoxy-D-gluconate:NAD+ 5-oxidoreductase (rxn01124_c0), EC 1.1.1.125, 1.1.1.127
   NAD + 2-keto-3-deoxygluconate <-> NADH + H+ + 2,5-Diketo-3-deoxy-D-gluconate  (cytosol)
   Genes: OIBLLI_01890 or OIBLLI_04740

4. D-Galacturonate aldose-ketose-isomerase (rxn01457_c0), EC 5.3.1.12
   D-Galacturonate <-> D-Tagaturonate  (cytosol)
   Genes: OIBLLI_02910

5. D-Altronate:NAD+ 3-oxidoreductase (rxn01857_c0), EC 1.1.1.58
   NAD + D-Altronate <-> NADH + H+ + D-Tagaturonate  (cytosol)
   Genes: OIBLLI_02900

6. D-Galacturonate aldose-ketose-isomerase (rxn15293_c0), EC 5.3.1.12
   galacturonate <-> D-Tagaturonate  (cytosol)
   Genes: OIBLLI_02910

7. ATP:L-xylulose 1-phosphotransferase (rxn01390_c0), EC 2.7.1.5
   ATP + L-Lyxulose -> ADP + H+ + L-Xylulose 1-phosphate  (cytosol)
   Genes: OIBLLI_11725

8. D-altronate hydro-lyase (2-dehydro-3-deoxy-D-gluconate-forming) (rxn01122_c0), EC 4.2.1.7
   D-Altronate -> H2O + 2-keto-3-deoxygluconate  (cytosol)
   Genes: OIBLLI_02895

9. D-Mannonate:NAD+ 5-oxidoreductase (rxn01775_c0), EC 1.1.1.57
   NAD + D-Mannonate <-> NADH + H+ + D-Fructuronate  (cytosol)
   Genes: OIBLLI_04090 or OIBLLI_10330

10. D-glucuronate aldose-ketose-isomerase (rxn01080_c0), EC 5.3.1.12
   Glucuronate <-> D-Fructuronate  (cytosol)
   Genes: OIBLLI_02910

11. L-Arabitol:NADP+ 1-oxidoreductase (rxn01291_c0), EC 1.1.1.21
   NADP + L-Lyxitol <-> NADPH + H+ + L-Arabinose  (cytosol)
   Genes: OIBLLI_11445

12. D-mannonate hydro-lyase (rxn03885_c0), EC 4.2.1.8
   D-Mannonate -> H2O + 2-keto-3-deoxygluconate  (cytosol)
   Genes: OIBLLI_10335

13. L-lyxose aldose-ketose-isomerase (rxn01394_c0), EC 5.3.1.-
   L-Lyxulose <-> L-Lyxose  (cytosol)
   Genes: OIBLLI_11720

14. UDP-glucose:NAD+ 6-oxidoreductase (rxn00211_c0), EC 1.1.1.22
   H2O + 2 NAD + UDP-glucose -> 2 NADH + 3 H+ + UDPglucuronate  (cytosol)

15. 2,5-dioxopentanoate:NADP+ 5-oxidoreductase (rxn00196_c0), EC 1.2.1.26, 1.2.1.3
   2,5-Dioxopentanoate + H2O + NADP -> NADPH + 2-Oxoglutarate + 2 H+  (cytosol)